A KEGG organism pathway
Organism: Malaciobacter molluscorum (Prokaryotes > Bacteria > Campylobacterota > Malaciobacter) (part 5 of 6)
The steps and any description are KEGG's general ones. This genome's genes are matched to them by orthology.

Further reactions
* UDP-N-acetyl-alpha-D-glucosamine <=> UDP-2-acetamido-4-dehydro-2,6-dideoxyglucose. UDP-N-acetyl-alpha-D-glucosamine <=> UDP-2-acetamido-4-dehydro-2,6-dideoxyglucose + H2O (R10266, EC 4.2.1.135). Catalysed by UDP-N-acetylglucosamine 4,6-dehydratase: AMOL_0805.
* L-Threonine <=> 2-Oxobutanoate. L-Threonine <=> 2-Oxobutanoate + Ammonia (R00996, EC 4.3.1.19). Catalysed by threonine dehydratase: ilvA (AMOL_0352).
* S-Adenosyl-L-homocysteine <=> S-Ribosyl-L-homocysteine. S-Adenosyl-L-homocysteine + H2O <=> S-Ribosyl-L-homocysteine + Adenine (R00194, EC 3.2.2.9). Catalysed by adenosylhomocysteine/aminodeoxyfutalosine nucleosidase: pfs.
* S-Ribosyl-L-homocysteine <=> L-Homocysteine. S-Ribosyl-L-homocysteine <=> (S)-4,5-Dihydroxypentane-2,3-dione + L-Homocysteine (R01291, EC 4.4.1.21). Catalysed by S-ribosylhomocysteine lyase: luxS (AMOL_0193).
* 7,8-Dihydroneopterin 3'-triphosphate <=> 6-Pyruvoyltetrahydropterin. 7,8-Dihydroneopterin 3'-triphosphate <=> 6-Pyruvoyltetrahydropterin + Triphosphate (R04286, EC 4.2.3.12). Catalysed by 6-pyruvoyltetrahydropterin/6-carboxytetrahydropterin synthase: queD.
* 6-Amino-6-deoxyfutalosine <=> Futalosine. 6-Amino-6-deoxyfutalosine + H2O <=> Futalosine + Ammonia (R10695, EC 3.5.4.40). Catalysed by aminodeoxyfutalosine deaminase: AMOL_0531.
* Ammonia <=> L-Glutamine. ATP + L-Glutamate + Ammonia <=> ADP + Orthophosphate + L-Glutamine (R00253, EC 6.3.1.2). Catalysed by glutamine synthetase: glnA (AMOL_2325).
* (2R)-3-Sulfolactate <=> 3-Sulfopyruvate. (2R)-3-Sulfolactate + NAD+ <=> 3-Sulfopyruvate + NADH + H+ (R07136, EC 1.1.1.37). Catalysed by malate dehydrogenase: mdh.
* O-Phospho-L-homoserine <=> L-Threonine. O-Phospho-L-homoserine + H2O <=> L-Threonine + Orthophosphate (R01466, EC 4.2.3.1). Catalysed by threonine synthase: thrC (AMOL_0345), AMOL_1570.
* Reduced FMN <=> FMN. Reduced FMN + NAD+ <=> FMN + NADH + H+ (R05705, EC 1.5.1.39). Catalysed by FMN reductase [NAD(P)H]: rdxA (AMOL_0022).
* 1-Dephospho-KDO2-lipid A <=> 1-PEtN-KDO2-lipid A. Phosphatidylethanolamine + 1-Dephospho-KDO2-lipid A <=> Diacylglycerol + 1-PEtN-KDO2-lipid A (R12202, EC 2.7.8.43). Catalysed by lipid A ethanolaminephosphotransferase: AMOL_2767.
* L-Serine <=> Pyruvate. L-Serine <=> Pyruvate + Ammonia (R00220, EC 4.3.1.19). Catalysed by threonine dehydratase: ilvA.
* 8-Amino-7-(carboxyamino)nonanoate <=> Dethiobiotin. 8-Amino-7-(carboxyamino)nonanoate + ATP <=> Dethiobiotin + ADP + Orthophosphate (R12934, EC 6.3.3.3). Catalysed by dethiobiotin synthetase: bioD.
* 1D-myo-Inositol 3-phosphate <=> myo-Inositol. 1D-myo-Inositol 3-phosphate + H2O <=> myo-Inositol + Orthophosphate (R01187, EC 3.1.3.25). Catalysed by myo-inositol-1(or 4)-monophosphatase: suhB (AMOL_0489), AMOL_1959.
* (S)-Malate <=> Pyruvate + CO2. (S)-Malate + NADP+ <=> Pyruvate + CO2 + NADPH + H+ (R00216, EC 1.1.1.40). Catalysed by malate dehydrogenase (oxaloacetate-decarboxylating)(NADP+): maeA (AMOL_1566).
* Dihydrolipoylprotein <=> Lipoylprotein. Dihydrolipoylprotein + NAD+ <=> Lipoylprotein + NADH + H+ (R03815, EC 1.8.1.4). Catalysed by dihydrolipoyl dehydrogenase: lpdA.
* 1-Acyl-sn-glycerol 3-phosphate <=> Phosphatidate. Phosphatidate + CoA <=> 1-Acyl-sn-glycerol 3-phosphate + Acyl-CoA (R02241, EC 2.3.1.51). Catalysed by 1-acyl-sn-glycerol-3-phosphate acyltransferase: plsC (AMOL_0254), AMOL_1733.
* dTDP-4-oxo-6-deoxy-D-glucose <=> dTDP-4-dehydro-beta-L-rhamnose (R06514, EC 5.1.3.13). Catalysed by dTDP-4-dehydrorhamnose 3,5-epimerase: AMOL_0783, AMOL_1942.
* (S)-1-Pyrroline-5-carboxylate <=> L-Proline. L-Proline + NAD+ <=> (S)-1-Pyrroline-5-carboxylate + NADH + H+ (R01248, EC 1.5.1.2). Catalysed by pyrroline-5-carboxylate reductase: proC.
* dTDP-4-amino-4,6-dideoxy-D-glucose <=> dTDP-4-acetamido-4,6-dideoxy-D-glucose. Acetyl-CoA + dTDP-4-amino-4,6-dideoxy-D-glucose <=> CoA + dTDP-4-acetamido-4,6-dideoxy-D-glucose (R10174, EC 2.3.1.209). Catalysed by dTDP-4-amino-4,6-dideoxy-D-glucose acyltransferase: AMOL_0785.
* Prephenate <=> Phenylpyruvate. Prephenate <=> Phenylpyruvate + H2O + CO2 (R01373, EC 4.2.1.51). Catalysed by chorismate mutase / prephenate dehydratase: pheA.
* Phenylpyruvate <=> L-Phenylalanine. L-Phenylalanine + 2-Oxoglutarate <=> Phenylpyruvate + L-Glutamate (R00694, EC 2.6.1.1, 2.6.1.9). Catalysed by aspartate aminotransferase: aspB; histidinol-phosphate aminotransferase: hisC.
* L-Arogenate <=> L-Phenylalanine. L-Arogenate <=> L-Phenylalanine + H2O + CO2 (R00691, EC 4.2.1.51). Catalysed by chorismate mutase / prephenate dehydratase: pheA.
* gamma-L-Glutamyl-L-cysteine <=> Glutathione. ATP + gamma-L-Glutamyl-L-cysteine + Glycine <=> ADP + Orthophosphate + Glutathione (R00497, EC 6.3.2.3). Catalysed by glutathione synthase: AMOL_1408.
* D-Glucose 1-phosphate <=> D-Glucose 6-phosphate (R08639, EC 5.4.2.2). Catalysed by phosphomannomutase / phosphoglucomutase: AMOL_0028.
* Thiosulfate <=> Tetrathionate. 2 Thiosulfate + 2 Ferricytochrome c <=> Tetrathionate + 2 Ferrocytochrome c (R00029, EC 1.8.2.2). Catalysed by thiosulfate dehydrogenase: AMOL_1833.
* Hexadecanoic acid <=> Palmitoyl-CoA. ATP + Hexadecanoic acid + CoA <=> AMP + Palmitoyl-CoA + Diphosphate (R01280, EC 6.2.1.3). Catalysed by long-chain-fatty-acid---CoA ligase: fadD (AMOL_1072).
* Ubiquinone + NADH + H+ => Ubiquinol + NAD+. Ubiquinone + NADH + H+ + 4 H+ <=> Ubiquinol + NAD+ + 4 H+ (R11945, EC 7.1.1.2). Catalysed by NADH-quinone oxidoreductase subunit A: nuoA (AMOL_2350), nuoA2 (AMOL_2645); NADH-quinone oxidoreductase subunit B: nuoB (AMOL_2351), nuoB2 (AMOL_2644); NADH-quinone oxidoreductase subunit C: nuoC2 (AMOL_2643); NADH-quinone oxidoreductase subunit D: nuoD2 (AMOL_2642); NADH-quinone oxidoreductase subunit E: nuoE (AMOL_2353), nuoE2 (AMOL_2641); NADH-quinone oxidoreductase subunit F: nuoF (AMOL_2354), AMOL_2640; NADH-quinone oxidoreductase subunit G: nuoG (AMOL_2356), nuoG2 (AMOL_2639); NADH-quinone oxidoreductase subunit H: nuoH (AMOL_2357), nuoH2 (AMOL_2638); NADH-quinone oxidoreductase subunit I: nuoI (AMOL_2358), nuoI2 (AMOL_2637); NADH-quinone oxidoreductase subunit J: nuoJ (AMOL_2359), nuoJ2 (AMOL_2636); NADH-quinone oxidoreductase subunit K: nuoK (AMOL_2360), nuoK2 (AMOL_2635); NADH-quinone oxidoreductase subunit L: nuoL (AMOL_2361), nuoL2 (AMOL_2634); NADH-quinone oxidoreductase subunit M: nuoM (AMOL_2362), nuoM2 (AMOL_2633); NADH-quinone oxidoreductase subunit N: nuoN (AMOL_2363), nuoN2 (AMOL_2632); NADH-quinone oxidoreductase subunit C/D: nuoCD (AMOL_2352).
* D-Ribose 5-phosphate <=> 5-Phospho-alpha-D-ribose 1-diphosphate. ATP + D-Ribose 5-phosphate <=> AMP + 5-Phospho-alpha-D-ribose 1-diphosphate (R01049, EC 2.7.6.1). Catalysed by ribose-phosphate pyrophosphokinase: prs (AMOL_0525).
* Thiosulfate <=> Sulfate. Thiosulfate + 5 H2O + 8 Ferricytochrome c <=> 2 Sulfate + 8 Ferrocytochrome c + 10 H+ (R10151). Catalysed by L-cysteine S-thiosulfotransferase: soxA (AMOL_0624); L-cysteine S-thiosulfotransferase: soxX (AMOL_0621); S-sulfosulfanyl-L-cysteine sulfohydrolase: soxB (AMOL_0627); sulfane dehydrogenase subunit SoxC: soxC (AMOL_0619); sulfur-oxidizing protein SoxY: soxY (AMOL_0622); sulfur-oxidizing protein SoxZ: soxZ (AMOL_0623); S-disulfanyl-L-cysteine oxidoreductase SoxD: soxD (AMOL_0620).
* 2-Oxoadipate <=> Glutaryl-CoA. 2-Oxoadipate + CoA + NAD+ <=> Glutaryl-CoA + CO2 + NADH + H+ (R01933, EC 1.2.1.-). Catalysed by dihydrolipoyl dehydrogenase: lpdA.
* Malonyl-[acyl-carrier protein] + Hexadecanoyl-[acp] <=> 3-Oxostearoyl-[acp]. Hexadecanoyl-[acp] + Malonyl-[acyl-carrier protein] <=> 3-Oxostearoyl-[acp] + Acyl-carrier protein + CO2 (R07762, EC 2.3.1.179). Catalysed by 3-oxoacyl-[acyl-carrier-protein] synthase II: fabF.
* 3-Oxostearoyl-[acp] <=> (3R)-3-Hydroxyoctadecanoyl-[acyl-carrier protein]. 3-Oxostearoyl-[acp] + NADPH + H+ <=> (3R)-3-Hydroxyoctadecanoyl-[acyl-carrier protein] + NADP+ (R07763, EC 1.1.1.100). Catalysed by 3-oxoacyl-[acyl-carrier protein] reductase: fabG, AMOL_0688.
* (3R)-3-Hydroxyoctadecanoyl-[acyl-carrier protein] <=> (2E)-Octadecenoyl-[acp]. (3R)-3-Hydroxyoctadecanoyl-[acyl-carrier protein] <=> (2E)-Octadecenoyl-[acp] + H2O (R07764, EC 2.3.1.-, 4.2.1.-). Catalysed by 3-hydroxyacyl-[acyl-carrier-protein] dehydratase: fabZ.
* (2E)-Octadecenoyl-[acp] <=> Octadecanoyl-[acyl-carrier protein]. (2E)-Octadecenoyl-[acp] + NADH + H+ <=> Octadecanoyl-[acyl-carrier protein] + NAD+ (R07765, EC 1.3.1.9). Catalysed by enoyl-[acyl-carrier protein] reductase I: fabI.
* CoA <=> Acyl-carrier protein. CoA + Apo-[acyl-carrier protein] <=> Adenosine 3',5'-bisphosphate + Acyl-carrier protein (R01625, EC 2.7.8.7). Catalysed by holo-[acyl-carrier protein] synthase: acpS (AMOL_2479).
* Acyl-carrier protein <=> Pantetheine 4'-phosphate. Acyl-carrier protein + H2O <=> Pantetheine 4'-phosphate + Apo-[acyl-carrier protein] (R01623, EC 3.1.4.14). Catalysed by acyl carrier protein phosphodiesterase: AMOL_1194.
* (S)-3-Hydroxybutanoyl-CoA <=> (R)-3-Hydroxybutanoyl-CoA (R03276, EC 5.1.2.3). Catalysed by 3-hydroxyacyl-CoA dehydrogenase / enoyl-CoA hydratase / 3-hydroxybutyryl-CoA epimerase: fadJ.
* Propanoyl-CoA <=> Propanoyl phosphate. Propanoyl-CoA + Orthophosphate <=> Propanoyl phosphate + CoA (R00921, EC 2.3.1.8). Catalysed by phosphate acetyltransferase: pta.
* Propanoyl-CoA <=> 2-Methylacetoacetyl-CoA. Propanoyl-CoA + Acetyl-CoA <=> CoA + 2-Methylacetoacetyl-CoA (R00927, EC 2.3.1.16). Catalysed by acetyl-CoA acyltransferase: fadI.
* Fumarate <=> L-Aspartate. L-Aspartate <=> Fumarate + Ammonia (R00490, EC 4.3.1.1). Catalysed by aspartate ammonia-lyase: aspA1 (AMOL_0903), aspA2 (AMOL_2526).
* L-Glutamate <=> L-Glutamine. L-Glutamine + H2O <=> L-Glutamate + Ammonia (R00256, EC 3.5.1.2, 6.3.5.5). Catalysed by glutaminase: glsA (AMOL_2771); carbamoyl-phosphate synthase large subunit: carB; carbamoyl-phosphate synthase small subunit: carA; phosphoribosylformylglycinamidine synthase subunit PurQ / glutaminase: purQ.
* 2-Oxoglutaramate <=> 2-Oxoglutarate. 2-Oxoglutaramate + H2O <=> 2-Oxoglutarate + Ammonia (R00269, EC 3.5.1.3). Catalysed by omega-amidase: AMOL_0027.
* L-Glutamate <=> D-Glutamate (R00260, EC 5.1.1.3). Catalysed by glutamate racemase: murI (AMOL_2412).
* 2-Oxoglutarate <=> L-Glutamate. 2 L-Glutamate + NADP+ <=> L-Glutamine + 2-Oxoglutarate + NADPH + H+ (R00114, EC 1.4.1.13). Catalysed by glutamate synthase (NADPH) large chain: gltB; glutamate synthase (NADPH) small chain: gltD.
* L-Glutamate <=> (S)-1-Pyrroline-5-carboxylate. (S)-1-Pyrroline-5-carboxylate + NAD+ + 2 H2O <=> L-Glutamate + NADH + H+ (R00707, EC 1.2.1.88). Catalysed by RHH-type transcriptional regulator, proline utilization regulon repressor / proline dehydrogenase / delta 1-pyrroline-5-carboxylate dehydrogenase: putA.
* 2-Oxoglutarate <=> L-Glutamate. L-Glutamate + NAD+ + H2O <=> 2-Oxoglutarate + Ammonia + NADH + H+ (R00243, EC 1.4.1.2). Catalysed by glutamate dehydrogenase: gdh2 (AMOL_0912).
* Glyoxylate <=> Glycolate. Glycolate + NADP+ <=> Glyoxylate + NADPH + H+ (R00465, EC 1.1.1.79). Catalysed by glyoxylate/hydroxypyruvate reductase: AMOL_1758.
* (4R)-4-Hydroxy-2-oxoglutarate <=> L-erythro-4-Hydroxyglutamate. L-erythro-4-Hydroxyglutamate + 2-Oxoglutarate <=> (4R)-4-Hydroxy-2-oxoglutarate + L-Glutamate (R05052, EC 2.6.1.1). Catalysed by aspartate aminotransferase: aspB.
* L-erythro-4-Hydroxyglutamate <=> L-1-Pyrroline-3-hydroxy-5-carboxylate. L-1-Pyrroline-3-hydroxy-5-carboxylate + NAD+ + 2 H2O <=> L-erythro-4-Hydroxyglutamate + NADH + H+ (R04444, EC 1.2.1.88). Catalysed by RHH-type transcriptional regulator, proline utilization regulon repressor / proline dehydrogenase / delta 1-pyrroline-5-carboxylate dehydrogenase: putA.
* L-erythro-4-Hydroxyglutamate <=> L-1-Pyrroline-3-hydroxy-5-carboxylate. L-1-Pyrroline-3-hydroxy-5-carboxylate + NADP+ + 2 H2O <=> L-erythro-4-Hydroxyglutamate + NADPH + H+ (R04445, EC 1.2.1.88). Catalysed by RHH-type transcriptional regulator, proline utilization regulon repressor / proline dehydrogenase / delta 1-pyrroline-5-carboxylate dehydrogenase: putA.
* L-erythro-4-Hydroxyglutamate <=> L-4-Hydroxyglutamate semialdehyde. L-erythro-4-Hydroxyglutamate + NADH + H+ <=> L-4-Hydroxyglutamate semialdehyde + NAD+ + H2O (R05051, EC 1.2.1.88). Catalysed by RHH-type transcriptional regulator, proline utilization regulon repressor / proline dehydrogenase / delta 1-pyrroline-5-carboxylate dehydrogenase: putA.
* Glyoxylate <=> Glycolate. Glycolate + Acceptor <=> Glyoxylate + Reduced acceptor (R00476, EC 1.1.99.14). Catalysed by glycolate dehydrogenase FAD-linked subunit: AMOL_0159; glycolate dehydrogenase iron-sulfur subunit: AMOL_1401.
* Glycine <=> L-Threonine. L-Threonine <=> Glycine + Acetaldehyde (R00751, EC 4.1.2.48). Catalysed by threonine aldolase: ltaE (AMOL_2582).
* Ammonia <=> Hydroxylamine. Ammonia + NAD+ + H2O <=> Hydroxylamine + NADH + H+ (R00143, EC 1.7.99.1). Catalysed by hydroxylamine reductase: AMOL_0023.
* Acetate <=> Acetyl adenylate. ATP + Acetate <=> Diphosphate + Acetyl adenylate (R00316, EC 6.2.1.1). Catalysed by acetyl-CoA synthetase: AMOL_1358.
* Acetyl adenylate <=> Acetyl-CoA. Acetyl adenylate + CoA <=> AMP + Acetyl-CoA (R00236, EC 6.2.1.1). Catalysed by acetyl-CoA synthetase: AMOL_1358.
* Acetaldehyde <=> Acetate. Acetaldehyde + NADP+ + H2O <=> Acetate + NADPH + H+ (R00711, EC 1.2.1.-). Catalysed by aldehyde dehydrogenase: aldB (AMOL_2439).
* D-Ribose 1,5-bisphosphate <=> 5-Phospho-alpha-D-ribose 1-diphosphate. D-Ribose 1,5-bisphosphate + ATP <=> 5-Phospho-alpha-D-ribose 1-diphosphate + ADP (R06836, EC 2.7.4.23). Catalysed by ribose 1,5-bisphosphokinase: AMOL_1370.
* Pyruvate <=> (R)-Lactate. (R)-Lactate + Acceptor <=> Pyruvate + Reduced acceptor (R00297, EC 1.1.99.6). Catalysed by D-lactate dehydrogenase: AMOL_0075.
* Pyruvate <=> (S)-Lactate. (S)-Lactate + NAD+ <=> Pyruvate + NADH + H+ (R00703, EC 1.1.1.27). Catalysed by L-lactate dehydrogenase: AMOL_1290.
* Pyruvate <=> L-Cysteine. L-Cysteine + H2O <=> Hydrogen sulfide + Pyruvate + Ammonia (R00782, EC 4.4.1.13). Catalysed by cysteine-S-conjugate beta-lyase: metC; cysteine-S-conjugate beta-lyase: AMOL_2349.
* L-Cystine <=> Thiocysteine. L-Cystine + H2O <=> Pyruvate + Ammonia + Thiocysteine (R02408, EC 4.4.1.13). Catalysed by cysteine-S-conjugate beta-lyase: metC; cysteine-S-conjugate beta-lyase: AMOL_2349.
* L-Cysteate <=> 3-Sulfopyruvate. L-Cysteate + 2-Oxoglutarate <=> 3-Sulfopyruvate + L-Glutamate (R02433, EC 2.6.1.1). Catalysed by aspartate aminotransferase: aspB.
* D-Alanine <=> D-Alanyl-D-alanine. ATP + 2 D-Alanine <=> ADP + Orthophosphate + D-Alanyl-D-alanine (R01150, EC 6.3.2.4). Catalysed by D-alanine-D-alanine ligase: ddlA (AMOL_0826).
* 3-Sulfinylpyruvate <=> 3-Sulfino-L-alanine. 3-Sulfino-L-alanine + 2-Oxoglutarate <=> 3-Sulfinylpyruvate + L-Glutamate (R02619, EC 2.6.1.1). Catalysed by aspartate aminotransferase: aspB.
* L-Cysteine + [Enzyme]-cysteine <=> [Enzyme]-S-sulfanylcysteine. [Enzyme]-cysteine + L-Cysteine <=> [Enzyme]-S-sulfanylcysteine + L-Alanine (R07460, EC 2.8.1.7). Catalysed by cysteine desulfurase: iscS (AMOL_0721), AMOL_0987.
* Mercaptopyruvate <=> L-Cysteine. L-Cysteine + 2-Oxoglutarate <=> Mercaptopyruvate + Glutamate (R00896, EC 2.6.1.1). Catalysed by aspartate aminotransferase: aspB.
* Methylglyoxal <=> Hydroxyacetone. Methylglyoxal + NADPH + H+ <=> Hydroxyacetone + NADP+ (R02528, EC 1.1.1.-). Catalysed by NADP-dependent alcohol dehydrogenase: AMOL_1918.
* Phosphoenolpyruvate <=> Pyruvate. Nucleoside triphosphate + Pyruvate <=> NDP + Phosphoenolpyruvate (R02320, EC 2.7.1.40). Catalysed by pyruvate kinase: pykF.
* Oxaloacetate <=> L-Aspartate. L-Aspartate + H2O + Oxygen <=> Oxaloacetate + Ammonia + Hydrogen peroxide (R00357, EC 1.4.3.16). Catalysed by L-aspartate oxidase: nadB.
* Oxaloacetate <=> Pyruvate. Oxaloacetate + 2 Sodium cation <=> Pyruvate + CO2 + 2 Sodium cation (R12212, EC 7.2.4.2). Catalysed by oxaloacetate decarboxylase (Na+ extruding) subunit gamma: oadG (AMOL_1434); carboxybiotin decarboxylase: oadB (AMOL_1432).
* L-Threonine O-3-phosphate <=> D-1-Aminopropan-2-ol O-phosphate. L-Threonine O-3-phosphate <=> D-1-Aminopropan-2-ol O-phosphate + CO2 (R06530, EC 4.1.1.81). Catalysed by threonine-phosphate decarboxylase: cobD (AMOL_2562).
* 2-Oxoglutarate <=> Succinyl-CoA. 2-Oxoglutarate + CoA + NAD+ <=> Succinyl-CoA + CO2 + NADH + H+ (R08549, EC 1.2.1.105). Catalysed by dihydrolipoyl dehydrogenase: lpdA.
* D-Glutamate <=> D-Glutamine. D-Glutamine + H2O <=> D-Glutamate + Ammonia (R01579, EC 3.5.1.2). Catalysed by glutaminase: glsA; phosphoribosylformylglycinamidine synthase subunit PurQ / glutaminase: purQ.
* 2-Methylprop-2-enoyl-CoA <=> (S)-3-Hydroxyisobutyryl-CoA. 2-Methylprop-2-enoyl-CoA + H2O <=> (S)-3-Hydroxyisobutyryl-CoA (R04224, EC 4.2.1.17). Catalysed by 3-hydroxyacyl-CoA dehydrogenase / enoyl-CoA hydratase / 3-hydroxybutyryl-CoA epimerase: fadJ.
* (9Z,12Z,15Z)-Octadecatrienoic acid <=> Phosphatidylcholine. Phosphatidylcholine + H2O <=> 1-Acyl-sn-glycero-3-phosphocholine + (9Z,12Z,15Z)-Octadecatrienoic acid (R07859, EC 3.1.1.4). Catalysed by phospholipase A1/A2: pldA (AMOL_1874).
* (9Z,12Z,15Z)-Octadecatrienoic acid <=> Phosphatidylcholine. Phosphatidylcholine + H2O <=> 2-Acyl-sn-glycero-3-phosphocholine + (9Z,12Z,15Z)-Octadecatrienoic acid (R07860, EC 3.1.1.32). Catalysed by phospholipase A1/A2: pldA.
* D-Phenylalanine <=> Phenylpyruvate. D-Phenylalanine + H2O + Quinone <=> Phenylpyruvate + Ammonia + Hydroquinone (R01374, EC 1.4.5.1). Catalysed by D-amino-acid dehydrogenase: AMOL_0832.
* L-Phenylalanine <=> 2-Phenylacetamide. L-Phenylalanine + Oxygen <=> 2-Phenylacetamide + CO2 (R00698, EC 1.11.1.21). Catalysed by catalase-peroxidase: AMOL_0506.
* 4-Coumaryl alcohol <=> p-Hydroxyphenyl lignin (R04007, EC 1.11.1.21). Catalysed by catalase-peroxidase: AMOL_0506.
* Coniferyl alcohol <=> Guaiacyl lignin (R02596, EC 1.11.1.21). Catalysed by catalase-peroxidase: AMOL_0506.
* Sinapyl alcohol <=> Syringyl lignin (R03919, EC 1.11.1.21). Catalysed by catalase-peroxidase: AMOL_0506.
* Itaconate <=> Itaconyl-CoA. ATP + Itaconate + CoA <=> ADP + Orthophosphate + Itaconyl-CoA (R02404, EC 6.2.1.5). Catalysed by succinyl-CoA synthetase alpha subunit: sucD; succinyl-CoA synthetase beta subunit: sucC.
* GTP <=> Guanosine 3'-diphosphate 5'-triphosphate. ATP + GTP <=> AMP + Guanosine 3'-diphosphate 5'-triphosphate (R00429, EC 2.7.6.5). Catalysed by GTP diphosphokinase / guanosine-3',5'-bis(diphosphate) 3'-diphosphatase: spoT (AMOL_0751).
* Guanosine 3'-diphosphate 5'-triphosphate <=> Guanosine 3',5'-bis(diphosphate). Guanosine 3'-diphosphate 5'-triphosphate + H2O <=> Guanosine 3',5'-bis(diphosphate) + Orthophosphate (R03409, EC 3.6.1.11, 3.6.1.40). Catalysed by exopolyphosphatase / guanosine-5'-triphosphate,3'-diphosphate pyrophosphatase: AMOL_1499, gppA (AMOL_1957).
* Guanosine 3',5'-bis(diphosphate) <=> GDP. Guanosine 3',5'-bis(diphosphate) + H2O <=> GDP + Diphosphate (R00336, EC 3.1.7.2). Catalysed by GTP diphosphokinase / guanosine-3',5'-bis(diphosphate) 3'-diphosphatase: spoT; guanosine-3',5'-bis(diphosphate) 3'-pyrophosphohydrolase: AMOL_1870.
* GDP <=> GTP. GTP + Pyruvate <=> GDP + Phosphoenolpyruvate (R00430, EC 2.7.1.40). Catalysed by pyruvate kinase: pykF.
* 3',5'-Cyclic GMP <=> GMP. 3',5'-Cyclic GMP + H2O <=> GMP (R01234, EC 3.1.4.17). Catalysed by 3',5'-cyclic-nucleotide phosphodiesterase: AMOL_0419.
* Guanine <=> GMP. GMP + Diphosphate <=> Guanine + 5-Phospho-alpha-D-ribose 1-diphosphate (R01229, EC 2.4.2.22). Catalysed by xanthine phosphoribosyltransferase: AMOL_1910.
* Xanthine <=> Xanthosine 5'-phosphate. Xanthosine 5'-phosphate + Diphosphate <=> Xanthine + 5-Phospho-alpha-D-ribose 1-diphosphate (R02142, EC 2.4.2.22). Catalysed by xanthine phosphoribosyltransferase: AMOL_1910.
* Xanthosine 5'-phosphate <=> Xanthosine. Xanthosine 5'-phosphate + H2O <=> Xanthosine + Orthophosphate (R02719, EC 3.1.3.5). Catalysed by 5'/3'-nucleotidase: umpG.
* Xanthosine <=> Xanthine. Xanthosine + Orthophosphate <=> Xanthine + alpha-D-Ribose 1-phosphate (R02297, EC 2.4.2.1). Catalysed by purine/pyrimidine-nucleoside phosphorylase: AMOL_0810.
* dGTP <=> dGMP. dGTP + H2O <=> dGMP + Diphosphate (R01855, EC 3.6.1.-). Catalysed by XTP/dITP diphosphohydrolase: AMOL_0645.
* dGTP <=> Deoxyguanosine. dGTP + H2O <=> Deoxyguanosine + Triphosphate (R01856, EC 3.1.5.1). Catalysed by dGTPase: dgt (AMOL_1985).
* Deoxyguanosine <=> dGMP. dGMP + H2O <=> Deoxyguanosine + Orthophosphate (R01968, EC 3.1.3.5). Catalysed by 5'/3'-nucleotidase: umpG.
* GTP <=> dGTP. GTP + Formate <=> dGTP + CO2 + H2O (R11633, EC 1.1.98.6). Catalysed by ribonucleoside-triphosphate reductase (formate): nrdD2 (AMOL_1404).
* Dihydrofolate <=> Folate. Dihydrofolate + NAD+ <=> Folate + NADH + H+ (R02235, EC 1.5.1.3). Catalysed by dihydrofolate reductase: folA.
* Folate <=> Tetrahydrofolate. Tetrahydrofolate + 2 NAD+ <=> Folate + 2 NADH + 2 H+ (R00937, EC 1.5.1.3). Catalysed by dihydrofolate reductase: folA.
* Tetrahydrofolate <=> 10-Formyltetrahydrofolate. 10-Formyltetrahydrofolate + H2O <=> Formate + Tetrahydrofolate (R00944, EC 3.5.1.10). Catalysed by formyltetrahydrofolate deformylase: purU (AMOL_1565).
* Folinic acid <=> 5,10-Methenyltetrahydrofolate. ATP + Folinic acid + H+ <=> ADP + Orthophosphate + 5,10-Methenyltetrahydrofolate (R02301, EC 6.3.3.2). Catalysed by 5-formyltetrahydrofolate cyclo-ligase: fau (AMOL_1827).
* Tetrahydrofolate <=> 10-Formyltetrahydrofolate. L-Methionyl-tRNA + 10-Formyltetrahydrofolate <=> Tetrahydrofolate + N-Formylmethionyl-tRNA (R03940, EC 2.1.2.9). Catalysed by methionyl-tRNA formyltransferase: fmt (AMOL_2025), AMOL_2615.
* Tetrahydrofolate <=> 5,10-Methenyltetrahydrofolate. 5'-Phosphoribosylglycinamide + 5,10-Methenyltetrahydrofolate + H2O <=> 5'-Phosphoribosyl-N-formylglycinamide + Tetrahydrofolate (R04326, EC 2.1.2.2). Catalysed by phosphoribosylglycinamide formyltransferase 1: purN.
* Folate <=> Tetrahydrofolate. Tetrahydrofolate + 2 NADP+ <=> Folate + 2 NADPH + 2 H+ (R00940, EC 1.5.1.3). Catalysed by dihydrofolate reductase: folA.
* Dihydrofolate <=> Folate. Dihydrofolate + NADP+ <=> Folate + NADPH + H+ (R02236, EC 1.5.1.3). Catalysed by dihydrofolate reductase: folA.
* L-Methionine <=> Methanethiol. O-Acetyl-L-homoserine + Methanethiol <=> L-Methionine + Acetate (R00651, EC 2.5.1.49). Catalysed by O-acetylhomoserine (thiol)-lyase: metY (AMOL_2744).
* Hydrogen sulfide <=> Thiosulfate. Thiosulfate + Menaquinol <=> Sulfite + Hydrogen sulfide + Menaquinone (R10149, EC 1.8.5.5). Catalysed by thiosulfate reductase / polysulfide reductase chain A: AMOL_1120, AMOL_1900.
* Adenylyl sulfate <=> P1,P4-Bis(5'-adenosyl)tetraphosphate. Adenylyl sulfate + ATP <=> Sulfate + P1,P4-Bis(5'-adenosyl)tetraphosphate (R01618, EC 2.7.7.53). Catalysed by ATP adenylyltransferase: AMOL_0829.
* Adenosine <=> Adenine. Adenosine + Orthophosphate <=> Adenine + alpha-D-Ribose 1-phosphate (R01561, EC 2.4.2.1). Catalysed by purine-nucleoside/S-methyl-5'-thioadenosine phosphorylase / adenosine deaminase: AMOL_1567; purine/pyrimidine-nucleoside phosphorylase: AMOL_0810.
* AMP <=> Adenine. AMP + Diphosphate <=> Adenine + 5-Phospho-alpha-D-ribose 1-diphosphate (R00190, EC 2.4.2.7). Catalysed by adenine phosphoribosyltransferase: apt (AMOL_0773).
* P1,P4-Bis(5'-adenosyl)tetraphosphate <=> ADP. ADP + ATP <=> Orthophosphate + P1,P4-Bis(5'-adenosyl)tetraphosphate (R00126, EC 2.7.7.53). Catalysed by ATP adenylyltransferase: AMOL_0829.
* 3',5'-Cyclic AMP <=> AMP. 3',5'-Cyclic AMP + H2O <=> AMP (R00191, EC 3.1.4.17). Catalysed by 3',5'-cyclic-nucleotide phosphodiesterase: AMOL_0419.
* dATP <=> dADP. dATP + Pyruvate <=> dADP + Phosphoenolpyruvate (R01138, EC 2.7.1.40). Catalysed by pyruvate kinase: pykF.
* dADP <=> dAMP. ATP + dAMP <=> ADP + dADP (R01547, EC 2.7.4.3). Catalysed by adenylate kinase: adk.
* dAMP <=> Deoxyadenosine. dAMP + H2O <=> Deoxyadenosine + Orthophosphate (R02088, EC 3.1.3.5). Catalysed by 5'/3'-nucleotidase: umpG.
* ATP <=> dATP. ATP + Formate <=> dATP + CO2 + H2O (R11634, EC 1.1.98.6). Catalysed by ribonucleoside-triphosphate reductase (formate): nrdD2.
* Dimethyl sulfide <=> Dimethyl sulfoxide. Dimethyl sulfide + Menaquinone + H2O <=> Dimethyl sulfoxide + Menaquinol (R09501, EC 1.8.5.3). Catalysed by anaerobic dimethyl sulfoxide reductase subunit A: dmsA (AMOL_0111); anaerobic dimethyl sulfoxide reductase subunit B: dmsB (AMOL_0112).
* 1-(5'-Phosphoribosyl)-5-amino-4-imidazolecarboxamide <=> 5-Amino-4-imidazolecarboxyamide. 1-(5'-Phosphoribosyl)-5-amino-4-imidazolecarboxamide + Diphosphate <=> 5-Amino-4-imidazolecarboxyamide + 5-Phospho-alpha-D-ribose 1-diphosphate (R04378, EC 2.4.2.7). Catalysed by adenine phosphoribosyltransferase: apt.
* Hypoxanthine <=> Adenine. Adenine + H2O <=> Hypoxanthine + Ammonia (R01244, EC 3.5.4.2). Catalysed by adenine deaminase: add (AMOL_1984).
* Dimethylallyl diphosphate <=> tRNA containing 6-isopentenyladenosine. Dimethylallyl diphosphate + tRNA adenine <=> Diphosphate + tRNA containing 6-isopentenyladenosine (R01122, EC 2.5.1.75). Catalysed by tRNA dimethylallyltransferase: miaA (AMOL_0095).
* D-Fructose 1-phosphate <=> Glycerone phosphate. D-Fructose 1-phosphate <=> Glycerone phosphate + D-Glyceraldehyde (R02568, EC 4.1.2.13). Catalysed by fructose-bisphosphate aldolase, class II: fbaA.
* CTP <=> CMP. CTP + H2O <=> CMP + Diphosphate (R00515, EC 3.6.1.-). Catalysed by nucleoside triphosphate pyrophosphatase: maf (AMOL_0271).
* CMP <=> Cytidine. CMP + H2O <=> Cytidine + Orthophosphate (R00511, EC 3.1.3.5). Catalysed by 5'/3'-nucleotidase: umpG.
* Cytidine <=> Cytosine. Cytidine + Orthophosphate <=> Cytosine + alpha-D-Ribose 1-phosphate (R02296, EC 2.4.2.2). Catalysed by purine/pyrimidine-nucleoside phosphorylase: AMOL_0810.
* dUDP <=> dUMP. ATP + dUMP <=> ADP + dUDP (R02098, EC 2.7.4.9). Catalysed by dTMP kinase: tmk.
* dUMP <=> dCMP. dCMP + H2O <=> dUMP + Ammonia (R01663, EC 3.5.4.12). Catalysed by dCMP deaminase: AMOL_0065.
* dUTP <=> UTP. UTP + Formate <=> dUTP + CO2 + H2O (R11635, EC 1.1.98.6). Catalysed by ribonucleoside-triphosphate reductase (formate): nrdD2.
* CTP <=> dCTP. CTP + Formate <=> dCTP + CO2 + H2O (R11636, EC 1.1.98.6). Catalysed by ribonucleoside-triphosphate reductase (formate): nrdD2.
* Glutaconyl-1-CoA <=> Crotonoyl-CoA. Glutaconyl-1-CoA <=> Crotonoyl-CoA + CO2 (R03028, EC 1.3.8.6, 7.2.4.5). Catalysed by carboxybiotin decarboxylase: oadB.
* L-Serine <=> 5,10-Methylenetetrahydromethanopterin. L-Serine + 5,6,7,8-Tetrahydromethanopterin <=> 5,10-Methylenetetrahydromethanopterin + Glycine + H2O (R09099, EC 2.1.2.1). Catalysed by glycine hydroxymethyltransferase: glyA2, glyA1.
* Uroporphyrinogen I <=> Coproporphyrinogen I. Uroporphyrinogen I <=> Coproporphyrinogen I + 4 CO2 (R04972, EC 4.1.1.37). Catalysed by uroporphyrinogen decarboxylase: hemE.
* Hydroxyproline <=> L-1-Pyrroline-3-hydroxy-5-carboxylate. Hydroxyproline + NAD+ <=> L-1-Pyrroline-3-hydroxy-5-carboxylate + NADH + H+ (R03291, EC 1.5.1.2). Catalysed by pyrroline-5-carboxylate reductase: proC.
* Hydroxyproline <=> L-1-Pyrroline-3-hydroxy-5-carboxylate. Hydroxyproline + NADP+ <=> L-1-Pyrroline-3-hydroxy-5-carboxylate + NADPH + H+ (R03293, EC 1.5.1.2). Catalysed by pyrroline-5-carboxylate reductase: proC.
* alpha-D-Ribose 1-phosphate <=> D-Ribose 5-phosphate (R01057, EC 5.4.2.2). Catalysed by phosphomannomutase / phosphoglucomutase: AMOL_0028.
* UMP <=> UTP. UTP + H2O <=> UMP + Diphosphate (R00662, EC 3.6.1.-). Catalysed by nucleoside triphosphate pyrophosphatase: maf.
* UMP <=> Uridine. UMP + H2O <=> Uridine + Orthophosphate (R00963, EC 3.1.3.5). Catalysed by 5'/3'-nucleotidase: umpG.
* UMP <=> Uracil. UMP + Diphosphate <=> Uracil + 5-Phospho-alpha-D-ribose 1-diphosphate (R00966, EC 2.4.2.9). Catalysed by uracil phosphoribosyltransferase: upp (AMOL_1906).
* Thiamin diphosphate <=> Thiamin triphosphate. Thiamin diphosphate + ADP <=> Thiamin triphosphate + AMP (R11319, EC 2.7.4.3). Catalysed by adenylate kinase: adk.
* Inositol 1-phosphate <=> myo-Inositol. Inositol 1-phosphate + H2O <=> myo-Inositol + Orthophosphate (R01185, EC 3.1.3.25). Catalysed by myo-inositol-1(or 4)-monophosphatase: suhB, AMOL_1959.
* 2-Polyprenyl-6-methoxy-1,4-benzoquinone <=> 2-Polyprenyl-3-methyl-6-methoxy-1,4-benzoquinone. 2-Polyprenyl-6-methoxy-1,4-benzoquinone + S-Adenosyl-L-methionine <=> 2-Polyprenyl-3-methyl-6-methoxy-1,4-benzoquinone + S-Adenosyl-L-homocysteine (R08774). Catalysed by demethylmenaquinone methyltransferase / 2-methoxy-6-polyprenyl-1,4-benzoquinol methylase: ubiE.
* Links Ubiquinol and Ubiquinone. 2 Ubiquinol + Oxygen + 4 H+ <=> 2 Ubiquinone + 2 H2O + 4 H+ (R11325, EC 7.1.1.7). Catalysed by cytochrome bd ubiquinol oxidase subunit I: cioA (AMOL_2116); cytochrome bd ubiquinol oxidase subunit II: cioB (AMOL_2115).
* meso-2,6-Diaminoheptanedioate <=> UDP-N-acetylmuramoyl-L-alanyl-gamma-D-glutamyl-meso-2,6-diaminopimelate. ATP + UDP-N-acetylmuramoyl-L-alanyl-D-glutamate + meso-2,6-Diaminoheptanedioate <=> ADP + Orthophosphate + UDP-N-acetylmuramoyl-L-alanyl-gamma-D-glutamyl-meso-2,6-diaminopimelate (R02788, EC 6.3.2.13). Catalysed by UDP-N-acetylmuramoyl-L-alanyl-D-glutamate--2,6-diaminopimelate ligase: murE (AMOL_0562).
* UDP-N-acetylmuramoyl-L-alanyl-gamma-D-glutamyl-meso-2,6-diaminopimelate <=> UDP-N-acetylmuramoyl-L-alanyl-D-glutamyl-6-carboxy-L-lysyl-D-alanyl-D-alanine. ATP + UDP-N-acetylmuramoyl-L-alanyl-gamma-D-glutamyl-meso-2,6-diaminopimelate + D-Alanyl-D-alanine <=> ADP + Orthophosphate + UDP-N-acetylmuramoyl-L-alanyl-D-glutamyl-6-carboxy-L-lysyl-D-alanyl-D-alanine (R04617, EC 6.3.2.10). Catalysed by UDP-N-acetylmuramoyl-tripeptide--D-alanyl-D-alanine ligase: murF (AMOL_0828).
* UDP-N-acetylmuramoyl-L-alanyl-D-glutamyl-6-carboxy-L-lysyl-D-alanyl-D-alanine <=> Undecaprenyl-diphospho-N-acetylmuramoyl-L-alanyl-D-glutamyl-meso-2,6-diaminopimeloyl-D-alanyl-D-alanine. UDP-N-acetylmuramoyl-L-alanyl-D-glutamyl-6-carboxy-L-lysyl-D-alanyl-D-alanine + di-trans,poly-cis-Undecaprenyl phosphate <=> UMP + Undecaprenyl-diphospho-N-acetylmuramoyl-L-alanyl-D-glutamyl-meso-2,6-diaminopimeloyl-D-alanyl-D-alanine (R05630, EC 2.7.8.13). Catalysed by phospho-N-acetylmuramoyl-pentapeptide-transferase: mraY (AMOL_2321).

This pathway is Metabolic pathways - Malaciobacter molluscorum.
KEGG pathway amol01100
